glyoxylate assimilation in Lachnobacterium bovis NK4B19
Subsystem of Lachnobacterium_bovis_NK4B19_[LacbovNK4B19_FD]-draft (thh32/MiMiC2), a genome-scale metabolic model of Lachnobacterium bovis NK4B19. It holds 4 reactions and 4 genes.

- 3-Hydroxypropanoyl-CoA <=> H2O + Acrylyl-CoA in the cytosol. 3-Hydroxypropionyl-CoA hydro-lyase (EC 4.2.1.17), encoded by scaffold00006_20334_19495 and scaffold00029_26663_27433.
- Acetyl-CoA + carboxybiotin => Malonyl-CoA + BIOT in the cytosol. Acetyl-CoA carbon-dioxide ligase (EC 2.1.3.15), encoded by scaffold00003_60897_62303 and scaffold00025_11632_13017.
- ATP + H2CO3 + Holo-[carboxylase] => Phosphate + H+ + ADP + Carboxybiotin-carboxyl-carrier protein in the cytosol. biotin-carboxyl-carrier-protein:carbon-dioxide ligase (ADP-forming) (EC 6.3.4.14), encoded by scaffold00003_60897_62303 and scaffold00025_11632_13017.
- Acetyl-CoA + Carboxybiotin-carboxyl-carrier protein => Malonyl-CoA + Holo-[carboxylase] in the cytosol. Acetyl-CoA:carbon-dioxide ligase (ADP-forming) (EC 2.1.3.15), encoded by scaffold00003_60897_62303 and scaffold00025_11632_13017.

Genes: scaffold00006_20334_19495, scaffold00029_26663_27433, scaffold00003_60897_62303, scaffold00025_11632_13017